Histidine metabolism in Salmonella enterica subsp enterica serovar Enteritidis str CDC 2010K 1745
Subsystem of AGORA2 Salmonella enterica subsp enterica serovar Enteritidis str CDC 2010K 1745, a genome-scale metabolic model of Salmonella enterica subsp enterica serovar Enteritidis str CDC 2010K 1745, version 2.01. It holds 17 reactions and 15 genes.

reaction | equation | compartment | EC | gene rule | PMID
ATP phosphoribosyltransferase | ATP + 5-Phospho-alpha-D-ribose 1-diphosphate -> Diphosphate + 1-(5-Phosphoribosyl)-ATP | cytosol | 2.4.2.17 | 886727.3.1171_1.peg | -
phosphoribosyl-ATP pyrophosphatase | Water + 1-(5-Phosphoribosyl)-ATP -> proton + Diphosphate + 1-(5-Phosphoribosyl)-AMP | cytosol | 3.6.1.31 | 886727.3.1164_5_4.peg | -
phosphoribosyl-AMP cyclohydrolase | Water + 1-(5-Phosphoribosyl)-AMP -> 1-(5-Phosphoribosyl)-5-[(5-phosphoribosylamino)methylideneamino]imidazole-4-carboxamide | cytosol | 3.5.4.19 | 886727.3.1164_5_4.peg | -
1-(5-phosphoribosyl)-5-[(5-phosphoribosylamino)methylideneamino)imidazole-4-carboxamide isomerase | 1-(5-Phosphoribosyl)-5-[(5-phosphoribosylamino)methylideneamino]imidazole-4-carboxamide <-> 5-[(5-phospho-1-deoxyribulos-1-ylamino)methylideneamino]-1-(5-phosphoribosyl)imidazole-4-carboxamide | cytosol | 5.3.1.16 | 886727.3.1166_6.peg | -
Imidazole-glycerol-3-phosphate synthase | L-glutamine + 5-[(5-phospho-1-deoxyribulos-1-ylamino)methylideneamino]-1-(5-phosphoribosyl)imidazole-4-carboxamide -> 5-Amino-1-(5-Phospho-D-ribosyl)imidazole-4-carboxamide + D-erythro-1-(Imidazol-4-yl)glycerol 3-phosphate + L-glutamate + proton | cytosol | 2.4.2.- | 886727.3.1167_7.peg | -
imidazoleglycerol-phosphate dehydratase | D-erythro-1-(Imidazol-4-yl)glycerol 3-phosphate -> Water + 3-(Imidazol-4-yl)-2-oxopropyl phosphate | cytosol | 4.2.1.19 | 886727.3.1168_11_8.peg | -
Histidinol-phosphate aminotransferase (EC 2.6.1.9) | 2-Oxoglutarate + L-Histidinol phosphate <-> L-glutamate + 3-(Imidazol-4-yl)-2-oxopropyl phosphate | cytosol | 2.6.1.9 | 886727.3.1169_9.peg | -
histidinol-phosphatase | Water + L-Histidinol phosphate -> L-Histidinol + hydrogenphosphate | cytosol | 3.1.3.15 | 886727.3.1168_11_8.peg | -
histidinol dehydrogenase | Water + L-Histidinol + 2 Nicotinamide adenine dinucleotide -> 3 proton + L-histidine + 2 Nicotinamide adenine dinucleotide - reduced | cytosol | 1.1.1.23 | 886727.3.1170_15.peg | -
Histidase | L-histidine -> Ammonium + Urocanate | cytosol | 4.3.1.3 | SEEE1745_RS39310 | -
Urocanase | Water + Urocanate -> 4-Imidazolone-5-propanoate | cytosol | 4.2.1.49 | SEEE1745_RS39305 | -
Imidazolonepropionase | 4-Imidazolone-5-propanoate + Water -> N-Formimidoyl-L-glutamate + proton | cytosol | 3.5.2.7 | SEEE1745_RS39290 | -
formimidoylglutamase | N-Formimidoyl-L-glutamate + Water + proton -> Formamide + L-glutamate | cytosol | 3.5.3.8 | SEEE1745_RS39295 | -
L-histidinol:NAD+ oxidoreductase | L-Histidinol + Nicotinamide adenine dinucleotide <-> proton + L-Histidinal + Nicotinamide adenine dinucleotide - reduced | cytosol | - | SEEE1745_RS29515 | -
L-histidinal:NAD+ oxidoreductase | Water + L-Histidinal + Nicotinamide adenine dinucleotide -> 2 proton + L-histidine + Nicotinamide adenine dinucleotide - reduced | cytosol | - | SEEE1745_RS29515 | -
Imidazole Acetaldeyde Dehydrogenase | Water + imidazole-4-acetaldehyde + Nicotinamide adenine dinucleotide -> 2 proton + imidazol-4-ylacetate + Nicotinamide adenine dinucleotide - reduced | cytosol | 1.2.1.3 | SEEE1745_RS34870 | -
iad[c] amidohydrolase | Water + Indole-3-acetamide -> indole-3-acetate + Ammonium | cytosol | 3.5.1.4 | SEEE1745_RS31785 or SEEE1745_RS30230 | -

Genes: 886727.3.1171_1.peg, SEEE1745_RS39295, SEEE1745_RS39310, 886727.3.1170_15.peg, SEEE1745_RS29515, 886727.3.1168_11_8.peg, 886727.3.1169_9.peg, 886727.3.1167_7.peg, SEEE1745_RS34870, SEEE1745_RS31785, SEEE1745_RS30230, SEEE1745_RS39290, 886727.3.1164_5_4.peg, 886727.3.1166_6.peg, SEEE1745_RS39305